A KEGG organism pathway
Organism: Bacillus toyonensis (Prokaryotes > Bacteria > Bacilli > Bacillus) (part 3 of 8)
Genes are placed on KEGG's reference pathway by orthology. The organism may not use every step.

Reaction sequence 21:
(8) (S)-Malate <=> Oxaloacetate. Reaction R00342 (Btoyo_1829), as in step 10 of reaction sequence 2. Alternatively: Reaction R00361 (Btoyo_0254), as in step 10 of reaction sequence 2.

Reaction sequence 22:
(1) Phosphoenolpyruvate + D-Erythrose 4-phosphate <=> 2-Dehydro-3-deoxy-D-arabino-heptonate 7-phosphate. Phosphoenolpyruvate + D-Erythrose 4-phosphate + H2O <=> 2-Dehydro-3-deoxy-D-arabino-heptonate 7-phosphate + Orthophosphate (R01826, EC 2.5.1.54). Catalysed by 3-deoxy-7-phosphoheptulonate synthase / chorismate mutase: Btoyo_0239.
(2) 2-Dehydro-3-deoxy-D-arabino-heptonate 7-phosphate <=> 3-Dehydroquinate. 2-Dehydro-3-deoxy-D-arabino-heptonate 7-phosphate <=> 3-Dehydroquinate + Orthophosphate (R03083, EC 4.2.3.4). Catalysed by 3-dehydroquinate synthase: Btoyo_4154.
(3) 3-Dehydroquinate <=> 3-Dehydroshikimate. 3-Dehydroquinate <=> 3-Dehydroshikimate + H2O (R03084, EC 4.2.1.10). Catalysed by 3-dehydroquinate dehydratase II: Btoyo_1443.
(4) 3-Dehydroshikimate <=> Shikimate. Shikimate + NADP+ <=> 3-Dehydroshikimate + NADPH + H+ (R02413, EC 1.1.1.25). Catalysed by shikimate dehydrogenase: Btoyo_1574.
(5) Shikimate <=> Shikimate 3-phosphate. ATP + Shikimate <=> ADP + Shikimate 3-phosphate (R02412, EC 2.7.1.71). Catalysed by shikimate kinase: Btoyo_1478.
(6) Shikimate 3-phosphate <=> 5-O-(1-Carboxyvinyl)-3-phosphoshikimate. Phosphoenolpyruvate + Shikimate 3-phosphate <=> Orthophosphate + 5-O-(1-Carboxyvinyl)-3-phosphoshikimate (R03460, EC 2.5.1.19). Catalysed by 3-phosphoshikimate 1-carboxyvinyltransferase: Btoyo_0235.
(7) 5-O-(1-Carboxyvinyl)-3-phosphoshikimate <=> Chorismate. 5-O-(1-Carboxyvinyl)-3-phosphoshikimate <=> Chorismate + Orthophosphate (R01714, EC 4.2.3.5). Catalysed by chorismate synthase: Btoyo_0238, Btoyo_4153.

Reaction sequence 23:
(1) D-Fructose 6-phosphate <=> D-Glucosamine 6-phosphate. L-Glutamine + D-Fructose 6-phosphate <=> L-Glutamate + D-Glucosamine 6-phosphate (R00768, EC 2.6.1.16). Catalysed by glutamine---fructose-6-phosphate transaminase (isomerizing): Btoyo_2871.
(2) D-Glucosamine 6-phosphate <=> alpha-D-Glucosamine 1-phosphate. alpha-D-Glucosamine 1-phosphate <=> D-Glucosamine 6-phosphate (R02060, EC 5.4.2.10). Catalysed by phosphoglucosamine mutase: Btoyo_2870.
(3) alpha-D-Glucosamine 1-phosphate <=> N-Acetyl-alpha-D-glucosamine 1-phosphate. Acetyl-CoA + alpha-D-Glucosamine 1-phosphate <=> CoA + N-Acetyl-alpha-D-glucosamine 1-phosphate (R05332, EC 2.3.1.157). Catalysed by bifunctional UDP-N-acetylglucosamine pyrophosphorylase / glucosamine-1-phosphate N-acetyltransferase: Btoyo_2744.
(4) N-Acetyl-alpha-D-glucosamine 1-phosphate <=> UDP-N-acetyl-alpha-D-glucosamine. UTP + N-Acetyl-alpha-D-glucosamine 1-phosphate <=> Diphosphate + UDP-N-acetyl-alpha-D-glucosamine (R00416, EC 2.7.7.23). Catalysed by bifunctional UDP-N-acetylglucosamine pyrophosphorylase / glucosamine-1-phosphate N-acetyltransferase: Btoyo_2744.
(5) UDP-N-acetyl-alpha-D-glucosamine <=> UDP-N-acetyl-3-(1-carboxyvinyl)-D-glucosamine. Phosphoenolpyruvate + UDP-N-acetyl-alpha-D-glucosamine <=> UDP-N-acetyl-3-(1-carboxyvinyl)-D-glucosamine + Orthophosphate (R00660, EC 2.5.1.7). Catalysed by UDP-N-acetylglucosamine 1-carboxyvinyltransferase: Btoyo_2491, Btoyo_2536.
(6) UDP-N-acetyl-3-(1-carboxyvinyl)-D-glucosamine <=> UDP-N-acetylmuramate. UDP-N-acetylmuramate + NAD+ <=> UDP-N-acetyl-3-(1-carboxyvinyl)-D-glucosamine + NADH + H+ (R03191, EC 1.3.1.98). Catalysed by UDP-N-acetylmuramate dehydrogenase: Btoyo_1154, Btoyo_2303. Alternatively: UDP-N-acetylmuramate + NADP+ <=> UDP-N-acetyl-3-(1-carboxyvinyl)-D-glucosamine + NADPH + H+ (R03192, EC 1.3.1.98). Catalysed by UDP-N-acetylmuramate dehydrogenase: Btoyo_1154, Btoyo_2303.

Reaction sequence 24:
(1) Chorismate <=> Anthranilate. Chorismate + Ammonia <=> Anthranilate + Pyruvate + H2O (R00985, EC 4.1.3.27). Catalysed by anthranilate synthase component I: Btoyo_3871; anthranilate synthase component II: Btoyo_3872. Alternatively: Chorismate + L-Glutamine <=> Anthranilate + Pyruvate + L-Glutamate (R00986, EC 4.1.3.27). Catalysed by anthranilate synthase component I: Btoyo_3871; anthranilate synthase component II: Btoyo_3872.
(2) Anthranilate <=> N-(5-Phospho-D-ribosyl)anthranilate. N-(5-Phospho-D-ribosyl)anthranilate + Diphosphate <=> Anthranilate + 5-Phospho-alpha-D-ribose 1-diphosphate (R01073, EC 2.4.2.18). Catalysed by anthranilate phosphoribosyltransferase: Btoyo_3873.
(3) N-(5-Phospho-D-ribosyl)anthranilate <=> 1-(2-Carboxyphenylamino)-1-deoxy-D-ribulose 5-phosphate (R03509, EC 5.3.1.24). Catalysed by phosphoribosylanthranilate isomerase: Btoyo_3875.
(4) 1-(2-Carboxyphenylamino)-1-deoxy-D-ribulose 5-phosphate <=> Indoleglycerol phosphate. 1-(2-Carboxyphenylamino)-1-deoxy-D-ribulose 5-phosphate <=> Indoleglycerol phosphate + CO2 + H2O (R03508, EC 4.1.1.48). Catalysed by indole-3-glycerol phosphate synthase: Btoyo_3874.
(5) Indoleglycerol phosphate <=> L-Tryptophan. L-Serine + Indoleglycerol phosphate <=> L-Tryptophan + D-Glyceraldehyde 3-phosphate + H2O (R02722, EC 4.2.1.20). Catalysed by tryptophan synthase alpha chain: Btoyo_3877; tryptophan synthase beta chain: Btoyo_3876.

Reaction sequence 25:
(1) L-Glutamate <=> N-Acetyl-L-glutamate. Acetyl-CoA + L-Glutamate <=> CoA + N-Acetyl-L-glutamate (R00259, EC 2.3.1.1). Catalysed by amino-acid N-acetyltransferase: Btoyo_3520; glutamate N-acetyltransferase / amino-acid N-acetyltransferase: Btoyo_1376.
(2) N-Acetyl-L-glutamate <=> N-Acetyl-L-glutamate 5-phosphate. ATP + N-Acetyl-L-glutamate <=> ADP + N-Acetyl-L-glutamate 5-phosphate (R02649, EC 2.7.2.8). Catalysed by acetylglutamate kinase: Btoyo_1375.
(3) N-Acetyl-L-glutamate 5-phosphate <=> N-Acetyl-L-glutamate 5-semialdehyde. N-Acetyl-L-glutamate 5-semialdehyde + Orthophosphate + NADP+ <=> N-Acetyl-L-glutamate 5-phosphate + NADPH + H+ (R03443, EC 1.2.1.38). Catalysed by N-acetyl-gamma-glutamyl-phosphate reductase: Btoyo_1377.
(4) N-Acetyl-L-glutamate 5-semialdehyde <=> N-Acetylornithine. N-Acetylornithine + 2-Oxoglutarate <=> N-Acetyl-L-glutamate 5-semialdehyde + L-Glutamate (R02283, EC 2.6.1.11). Catalysed by acetylornithine/N-succinyldiaminopimelate aminotransferase: Btoyo_0301, Btoyo_1374.
(5) N-Acetylornithine <=> L-Ornithine. N-Acetylornithine + H2O <=> Acetate + L-Ornithine (R00669, EC 3.5.1.16). Catalysed by acetylornithine deacetylase: Btoyo_4880. Alternatively: N-Acetylornithine + L-Glutamate <=> L-Ornithine + N-Acetyl-L-glutamate (R02282, EC 2.3.1.35). Catalysed by glutamate N-acetyltransferase / amino-acid N-acetyltransferase: Btoyo_1376.

Reaction sequence 26:
(1) Acetyl-CoA + Oxaloacetate <=> Citrate. Reaction R00351 (Btoyo_4913, Btoyo_1831), as in step 1 of reaction sequence 2.
(2) Citrate <=> cis-Aconitate. Reaction R01325 (Btoyo_0822), as in step 2 of reaction sequence 2.
(3) cis-Aconitate <=> Isocitrate. Reaction R01900 (Btoyo_0822), as in step 2 of reaction sequence 2.
(4) Isocitrate <=> Glyoxylate. Isocitrate <=> Succinate + Glyoxylate (R00479, EC 4.1.3.1). Catalysed by isocitrate/methylisocitrate lyase: Btoyo_3768.
(5) Acetyl-CoA + Glyoxylate <=> (S)-Malate. (S)-Malate + CoA <=> Acetyl-CoA + H2O + Glyoxylate (R00472, EC 2.3.3.9). Catalysed by malate synthase: Btoyo_3767.
(6) (S)-Malate <=> Oxaloacetate. Reaction R00342 (Btoyo_1829), as in step 10 of reaction sequence 2.

Reaction sequence 27:
(1) L-Methionine <=> S-Adenosyl-L-methionine. Reaction R00177 (Btoyo_2003), as in step 1 of reaction sequence 7.
(2) S-Adenosyl-L-methionine <=> S-Adenosyl-L-homocysteine (R10404, EC 2.1.1.-). Catalysed by putative AdoMet-dependent methyltransferase: Btoyo_1612.
(3) S-Adenosyl-L-homocysteine <=> S-Ribosyl-L-homocysteine. S-Adenosyl-L-homocysteine + H2O <=> S-Ribosyl-L-homocysteine + Adenine (R00194, EC 3.2.2.9). Catalysed by adenosylhomocysteine nucleosidase: Btoyo_0544, Btoyo_1611, Btoyo_4418.
(4) S-Ribosyl-L-homocysteine <=> L-Homocysteine. S-Ribosyl-L-homocysteine <=> (S)-4,5-Dihydroxypentane-2,3-dione + L-Homocysteine (R01291, EC 4.4.1.21). Catalysed by S-ribosylhomocysteine lyase: Btoyo_2033.
(5) L-Homocysteine <=> L-Cystathionine. O-Acetyl-L-serine + L-Homocysteine <=> L-Cystathionine + Acetate (R10305, EC 2.5.1.134). Catalysed by cystathionine beta-synthase (O-acetyl-L-serine): Btoyo_1610.
(6) L-Cystathionine <=> L-Cysteine. L-Cystathionine + H2O <=> L-Cysteine + Ammonia + 2-Oxobutanoate (R01001, EC 4.4.1.1). Catalysed by cystathionine gamma-lyase / homocysteine desulfhydrase: Btoyo_1609.

Reaction sequence 28:
(1) 3-Dehydroshikimate <=> 3,4-Dihydroxybenzoate. 3-Dehydroshikimate <=> 3,4-Dihydroxybenzoate + H2O (R01627, EC 4.2.1.118). Catalysed by 3-dehydroshikimate dehydratase: Btoyo_4557.
(2) 3,4-Dihydroxybenzoate <=> (3,4-Dihydroxybenzoyl)adenylate. ATP + 3,4-Dihydroxybenzoate <=> Diphosphate + (3,4-Dihydroxybenzoyl)adenylate (R12576, EC 6.2.1.62). Catalysed by 3,4-dihydroxybenzoate---[aryl-carrier protein] ligase: Btoyo_4554.
(3) (3,4-Dihydroxybenzoyl)adenylate <=> 3,4-Dihydroxybenzoyl-[aryl-carrier protein]. (3,4-Dihydroxybenzoyl)adenylate + Aryl-carrier protein <=> AMP + 3,4-Dihydroxybenzoyl-[aryl-carrier protein] (R12577, EC 6.2.1.62). Catalysed by 3,4-dihydroxybenzoate---[aryl-carrier protein] ligase: Btoyo_4554.
(4) New starting compound: Spermidine + Citrate <=> N-Citryl-spermidine. Spermidine + Citrate + ATP <=> N-Citryl-spermidine + AMP + Diphosphate (R12596, EC 6.3.2.-). Catalysed by spermidine-citrate ligase: Btoyo_4552.
(5) N-Citryl-spermidine <=> N8,N'8-Citryl-bis(spermidine). N-Citryl-spermidine + Spermidine + ATP <=> N8,N'8-Citryl-bis(spermidine) + AMP + Diphosphate (R12598, EC 6.3.2.-). Catalysed by 3,4-dihydroxybenzoyl-citryl-spermidine/N-citryl-spermidine--spermidine ligase: Btoyo_4553.
(6) N8,N'8-Citryl-bis(spermidine) <=> N1-(3,4-Dihydroxybenzoyl)-N8,N'8-citryl-bis(spermidine). N8,N'8-Citryl-bis(spermidine) + 3,4-Dihydroxybenzoyl-[aryl-carrier protein] <=> N1-(3,4-Dihydroxybenzoyl)-N8,N'8-citryl-bis(spermidine) + Aryl-carrier protein (R12600). Catalysed by petrobactin synthase: Btoyo_4556.
(7) From the product of step 4: N-Citryl-spermidine + 3,4-Dihydroxybenzoyl-[aryl-carrier protein] <=> N1-(3,4-Dihydroxybenzoyl)-N8-citryl spermidine. N-Citryl-spermidine + 3,4-Dihydroxybenzoyl-[aryl-carrier protein] <=> N1-(3,4-Dihydroxybenzoyl)-N8-citryl spermidine + Aryl-carrier protein (R12597). Catalysed by petrobactin synthase: Btoyo_4556.
(8) N1-(3,4-Dihydroxybenzoyl)-N8-citryl spermidine <=> N1-(3,4-Dihydroxybenzoyl)-N8,N'8-citryl-bis(spermidine). N1-(3,4-Dihydroxybenzoyl)-N8-citryl spermidine + Spermidine + ATP <=> N1-(3,4-Dihydroxybenzoyl)-N8,N'8-citryl-bis(spermidine) + AMP + Diphosphate (R12599, EC 6.3.2.-). Catalysed by 3,4-dihydroxybenzoyl-citryl-spermidine/N-citryl-spermidine--spermidine ligase: Btoyo_4553.
(9) N1-(3,4-Dihydroxybenzoyl)-N8,N'8-citryl-bis(spermidine) <=> Petrobactin. N1-(3,4-Dihydroxybenzoyl)-N8,N'8-citryl-bis(spermidine) + 3,4-Dihydroxybenzoyl-[aryl-carrier protein] <=> Petrobactin + Aryl-carrier protein (R12601). Catalysed by petrobactin synthase: Btoyo_4556.

Reaction sequence 29:
(1) IMP <=> Xanthosine 5'-phosphate. IMP + NAD+ + H2O <=> Xanthosine 5'-phosphate + NADH + H+ (R01130, EC 1.1.1.205). Catalysed by IMP dehydrogenase: Btoyo_2701.
(2) Xanthosine 5'-phosphate <=> GMP. ATP + Xanthosine 5'-phosphate + Ammonia <=> AMP + Diphosphate + GMP (R01230, EC 6.3.5.2). Catalysed by GMP synthase (glutamine-hydrolysing): Btoyo_2971. Alternatively: ATP + Xanthosine 5'-phosphate + L-Glutamine + H2O <=> AMP + Diphosphate + GMP + L-Glutamate (R01231, EC 6.3.5.2). Catalysed by GMP synthase (glutamine-hydrolysing): Btoyo_2971.
(3) GMP <=> GDP. ATP + GMP <=> ADP + GDP (R00332, EC 2.7.4.8). Catalysed by guanylate kinase: Btoyo_1108.
(4) GDP <=> GTP. ATP + GDP <=> ADP + GTP (R00330, EC 2.7.4.6). Catalysed by nucleoside-diphosphate kinase: Btoyo_4152.

Reaction sequence 30:
(1) UMP <=> UDP. ATP + UMP <=> ADP + UDP (R00158, EC 2.7.4.22). Catalysed by uridylate kinase: Btoyo_1060, Btoyo_4369.
(2) UDP <=> UTP. ATP + UDP <=> ADP + UTP (R00156, EC 2.7.4.6). Catalysed by nucleoside-diphosphate kinase: Btoyo_4152.
(3) UTP <=> CTP. ATP + UTP + Ammonia <=> ADP + Orthophosphate + CTP (R00571, EC 6.3.4.2). Catalysed by CTP synthase: Btoyo_2540. Alternatively: ATP + UTP + L-Glutamine + H2O <=> ADP + Orthophosphate + CTP + L-Glutamate (R00573, EC 6.3.4.2). Catalysed by CTP synthase: Btoyo_2540.
(4) CTP <=> CDP. ATP + CDP <=> ADP + CTP (R00570, EC 2.7.4.6). Catalysed by nucleoside-diphosphate kinase: Btoyo_4152.

Reaction sequence 31:
(1) L-Aspartate <=> Iminoaspartate. L-Aspartate + Oxygen <=> Iminoaspartate + Hydrogen peroxide (R00481, EC 1.4.3.16). Catalysed by L-aspartate oxidase: Btoyo_1670.
(2) Iminoaspartate <=> Quinolinate. Quinolinate + 2 H2O + Orthophosphate <=> Iminoaspartate + Glycerone phosphate (R04292, EC 2.5.1.72). Catalysed by quinolinate synthase: Btoyo_1668.
(3) Quinolinate <=> Nicotinate D-ribonucleotide. Nicotinate D-ribonucleotide + Diphosphate + CO2 <=> Quinolinate + 5-Phospho-alpha-D-ribose 1-diphosphate (R03348, EC 2.4.2.19). Catalysed by nicotinate-nucleotide pyrophosphorylase (carboxylating): Btoyo_1669.
(4) Nicotinate D-ribonucleotide <=> Deamino-NAD+. ATP + Nicotinate D-ribonucleotide <=> Diphosphate + Deamino-NAD+ (R03005, EC 2.7.7.18). Catalysed by nicotinate-nucleotide adenylyltransferase: Btoyo_1572.
(5) Deamino-NAD+ <=> NAD+. ATP + Deamino-NAD+ + Ammonia <=> AMP + Diphosphate + NAD+ (R00189, EC 6.3.1.5). Catalysed by NAD+ synthase: Btoyo_4568.

Reaction sequence 32:
(1) L-Valine <=> 3-Methyl-2-oxobutanoic acid. Reaction R01214 (Btoyo_4038, Btoyo_4406), as in step 5 of reaction sequence 5.
(2) 3-Methyl-2-oxobutanoic acid <=> 2-Dehydropantoate. 5,10-Methylenetetrahydrofolate + 3-Methyl-2-oxobutanoic acid + H2O <=> Tetrahydrofolate + 2-Dehydropantoate (R01226, EC 2.1.2.11). Catalysed by 3-methyl-2-oxobutanoate hydroxymethyltransferase: Btoyo_4178.
(3) 2-Dehydropantoate <=> (R)-Pantoate. (R)-Pantoate + NADP+ <=> 2-Dehydropantoate + NADPH + H+ (R02472, EC 1.1.1.169). Catalysed by 2-dehydropantoate 2-reductase: Btoyo_1166, Btoyo_4433.
(4) New starting compound: L-Aspartate <=> beta-Alanine. L-Aspartate <=> beta-Alanine + CO2 (R00489, EC 4.1.1.11). Catalysed by aspartate 1-decarboxylase: Btoyo_4180.
(5) (R)-Pantoate + beta-Alanine <=> Pantothenate. ATP + (R)-Pantoate + beta-Alanine <=> AMP + Diphosphate + Pantothenate (R02473, EC 6.3.2.1). Catalysed by pantoate--beta-alanine ligase: Btoyo_4179.

Reaction sequence 33:
(1) Pantothenate <=> D-4'-Phosphopantothenate. ATP + Pantothenate <=> ADP + D-4'-Phosphopantothenate (R03018, EC 2.7.1.33). Catalysed by type III pantothenate kinase: Btoyo_2765; type II pantothenate kinase: Btoyo_0186.
(2) D-4'-Phosphopantothenate <=> (R)-4'-Phosphopantothenoyl-L-cysteine. CTP + D-4'-Phosphopantothenate + L-Cysteine <=> CMP + Diphosphate + (R)-4'-Phosphopantothenoyl-L-cysteine (R04231, EC 6.3.2.5). Catalysed by phosphopantothenoylcysteine decarboxylase / phosphopantothenate---cysteine ligase: Btoyo_1106.
(3) (R)-4'-Phosphopantothenoyl-L-cysteine <=> Pantetheine 4'-phosphate. (R)-4'-Phosphopantothenoyl-L-cysteine <=> Pantetheine 4'-phosphate + CO2 (R03269, EC 4.1.1.36). Catalysed by phosphopantothenoylcysteine decarboxylase / phosphopantothenate---cysteine ligase: Btoyo_1106.
(4) Pantetheine 4'-phosphate <=> Dephospho-CoA. ATP + Pantetheine 4'-phosphate <=> Diphosphate + Dephospho-CoA (R03035, EC 2.7.7.3). Catalysed by pantetheine-phosphate adenylyltransferase: Btoyo_1175.
(5) Dephospho-CoA <=> CoA. ATP + Dephospho-CoA <=> ADP + CoA (R00130, EC 2.7.1.24). Catalysed by dephospho-CoA kinase: Btoyo_1821.

Reaction sequence 34:
(1) Pimeloyl-[acyl-carrier protein] <=> 8-Amino-7-oxononanoate. Pimeloyl-[acyl-carrier protein] + L-Alanine <=> 8-Amino-7-oxononanoate + Acyl-carrier protein + CO2 (R10124, EC 2.3.1.47). Catalysed by 8-amino-7-oxononanoate synthase: Btoyo_1362.
(2) New starting compound: Pimeloyl-CoA <=> 8-Amino-7-oxononanoate. Pimeloyl-CoA + L-Alanine <=> 8-Amino-7-oxononanoate + CoA + CO2 (R03210, EC 2.3.1.47). Catalysed by 8-amino-7-oxononanoate synthase: Btoyo_1362.
(3) 8-Amino-7-oxononanoate <=> 7,8-Diaminononanoate. S-Adenosyl-L-methionine + 8-Amino-7-oxononanoate <=> S-Adenosyl-4-methylthio-2-oxobutanoate + 7,8-Diaminononanoate (R03231, EC 2.6.1.62). Catalysed by adenosylmethionine---8-amino-7-oxononanoate aminotransferase: Btoyo_1364.
(4) 7,8-Diaminononanoate <=> Dethiobiotin. ATP + 7,8-Diaminononanoate + CO2 <=> ADP + Orthophosphate + Dethiobiotin (R03182, EC 6.3.3.3). Catalysed by dethiobiotin synthetase: Btoyo_1363.
(5) Dethiobiotin <=> Biotin. Dethiobiotin + Sulfur donor + 2 S-Adenosyl-L-methionine + 2 e- + 2 H+ <=> Biotin + 2 L-Methionine + 2 5'-Deoxyadenosine (R01078, EC 2.8.1.6). Catalysed by biotin synthase: Btoyo_1359.

Reaction sequence 35:
(1) GTP <=> (8S)-3',8-Cyclo-7,8-dihydroguanosine 5'-triphosphate. GTP + S-Adenosyl-L-methionine + Reduced acceptor <=> (8S)-3',8-Cyclo-7,8-dihydroguanosine 5'-triphosphate + 5'-Deoxyadenosine + L-Methionine + Acceptor (R09394, EC 4.1.99.22). Catalysed by GTP 3',8-cyclase: Btoyo_0781, Btoyo_1965, Btoyo_4702.
(2) (8S)-3',8-Cyclo-7,8-dihydroguanosine 5'-triphosphate <=> Precursor Z. (8S)-3',8-Cyclo-7,8-dihydroguanosine 5'-triphosphate + H2O <=> Precursor Z + Diphosphate (R11372, EC 4.6.1.17). Catalysed by cyclic pyranopterin monophosphate synthase: Btoyo_1963.
(3) Precursor Z <=> Molybdopterin. Precursor Z + 2 Thiocarboxy-[sulfur-carrier protein] <=> Molybdopterin + 2 Sulfur-carrier protein (R09395, EC 2.8.1.12). Catalysed by molybdopterin synthase catalytic subunit: Btoyo_0777, Btoyo_1960, Btoyo_4705.
(4) Molybdopterin <=> Adenylated molybdopterin. ATP + Molybdopterin <=> Diphosphate + Adenylated molybdopterin (R09726, EC 2.7.7.75). Catalysed by molybdopterin adenylyltransferase: Btoyo_2000.
(5) Adenylated molybdopterin <=> Molybdoenzyme molybdenum cofactor. Adenylated molybdopterin + Molybdate <=> Molybdoenzyme molybdenum cofactor + AMP + H2O (R09735, EC 2.10.1.1). Catalysed by molybdopterin molybdotransferase: Btoyo_0778, Btoyo_1962, Btoyo_4704.

Reaction sequence 36:
(1) IMP <=> N6-(1,2-Dicarboxyethyl)-AMP. GTP + IMP + L-Aspartate <=> GDP + Orthophosphate + N6-(1,2-Dicarboxyethyl)-AMP (R01135, EC 6.3.4.4). Catalysed by adenylosuccinate synthase: Btoyo_2666.
(2) N6-(1,2-Dicarboxyethyl)-AMP <=> AMP. N6-(1,2-Dicarboxyethyl)-AMP <=> Fumarate + AMP (R01083, EC 4.3.2.2). Catalysed by adenylosuccinate lyase: Btoyo_3004.
(3) AMP <=> ADP. ATP + AMP <=> 2 ADP (R00127, EC 2.7.4.3). Catalysed by adenylate kinase: Btoyo_2833.
(4) ADP <=> ATP. ATP + NDP <=> ADP + Nucleoside triphosphate (R00331, EC 2.7.4.6). Catalysed by nucleoside-diphosphate kinase: Btoyo_4152.

Reaction sequence 37:
(1) L-Arginine <=> Agmatine. L-Arginine <=> Agmatine + CO2 (R00566, EC 4.1.1.19). Catalysed by arginine decarboxylase: Btoyo_1208.
(2) Agmatine <=> Putrescine. Agmatine + H2O <=> Putrescine + Urea (R01157, EC 3.5.3.11). Catalysed by agmatinase: Btoyo_2566.
(3) New starting compound: S-Adenosyl-L-methionine <=> S-Adenosylmethioninamine. Reaction R00178 (Btoyo_1818, Btoyo_2418), as in step 2 of reaction sequence 7.
(4) S-Adenosylmethioninamine + Putrescine <=> Spermidine. Reaction R01920 (Btoyo_2417, Btoyo_2567), as in step 3 of reaction sequence 7.

Reaction sequence 38:
(1) Tetrahydrofolate <=> 5,10-Methylenetetrahydrofolate. 5,10-Methylenetetrahydrofolate + Glycine + H2O <=> Tetrahydrofolate + L-Serine (R00945, EC 2.1.2.1). Catalysed by glycine hydroxymethyltransferase: Btoyo_2519.
(2) 5,10-Methylenetetrahydrofolate <=> 5,10-Methenyltetrahydrofolate. 5,10-Methylenetetrahydrofolate + NADP+ <=> 5,10-Methenyltetrahydrofolate + NADPH (R01220, EC 1.5.1.5). Catalysed by methylenetetrahydrofolate dehydrogenase (NADP+) / methenyltetrahydrofolate cyclohydrolase: Btoyo_1424.
(3) 5,10-Methenyltetrahydrofolate <=> 10-Formyltetrahydrofolate. 5,10-Methenyltetrahydrofolate + H2O <=> 10-Formyltetrahydrofolate + H+ (R01655, EC 3.5.4.9). Catalysed by methylenetetrahydrofolate dehydrogenase (NADP+) / methenyltetrahydrofolate cyclohydrolase: Btoyo_1424.
(4) 10-Formyltetrahydrofolate <=> Tetrahydrofolate. Tetrahydrofolate + Formate + ATP <=> ADP + Orthophosphate + 10-Formyltetrahydrofolate (R00943, EC 6.3.4.3). Catalysed by formate--tetrahydrofolate ligase: Btoyo_4681.

Reaction sequence 39 (genes listed for only part of it):
(1) L-Histidine <=> Urocanate. L-Histidine <=> Urocanate + Ammonia (R01168, EC 4.3.1.3). Catalysed by histidine ammonia-lyase: Btoyo_0857.
(2) Urocanate <=> 4-Imidazolone-5-propanoate. 4-Imidazolone-5-propanoate <=> Urocanate + H2O (R02914, EC 4.2.1.49). Catalysed by urocanate hydratase: Btoyo_0856.
(3) 4-Imidazolone-5-propanoate <=> N-Formimino-L-glutamate. 4-Imidazolone-5-propanoate + H2O <=> N-Formimino-L-glutamate (R02288, EC 3.5.2.7). Catalysed by imidazolonepropionase: Btoyo_0855.
(4) N-Formimino-L-glutamate <=> N-Formyl-L-glutamate. Reaction R02286. No gene is listed for this step.
(5) N-Formyl-L-glutamate <=> L-Glutamate. Reaction R00525. No gene is listed for this step.
- Alternative to steps 4-5: N-Formimino-L-glutamate <=> L-Glutamate. N-Formimino-L-glutamate + H2O <=> L-Glutamate + Formamide (R02285, EC 3.5.3.8). Catalysed by formiminoglutamase: Btoyo_0854.

Reaction sequence 40:
(1) Glycine + Lipoylprotein <=> [Protein]-S8-aminomethyldihydrolipoyllysine + CO2 (R03425, EC 1.4.4.2). Catalysed by glycine cleavage system P protein (glycine dehydrogenase) subunit 1: Btoyo_1471; glycine cleavage system P protein (glycine dehydrogenase) subunit 2: Btoyo_1470.
(2) [Protein]-S8-aminomethyldihydrolipoyllysine + Tetrahydrofolate <=> Dihydrolipoylprotein + 5,10-Methylenetetrahydrofolate + Ammonia (R04125, EC 2.1.2.10). Catalysed by glycine cleavage system T protein (aminomethyltransferase): Btoyo_1472.
(3) Dihydrolipoylprotein <=> Lipoylprotein. Dihydrolipoylprotein + NAD+ <=> Lipoylprotein + NADH + H+ (R03815, EC 1.8.1.4). Catalysed by dihydrolipoyl dehydrogenase: Btoyo_0061, Btoyo_1214, Btoyo_1405.
(4) From the substrate of step 2: Glycine + Tetrahydrofolate <=> Ammonia + 5,10-Methylenetetrahydrofolate. Glycine + Tetrahydrofolate + NAD+ <=> 5,10-Methylenetetrahydrofolate + Ammonia + CO2 + NADH + H+ (R01221, EC 1.4.1.27). Catalysed by glycine cleavage system P protein (glycine dehydrogenase) subunit 1: Btoyo_1471; glycine cleavage system P protein (glycine dehydrogenase) subunit 2: Btoyo_1470; dihydrolipoyl dehydrogenase: Btoyo_0061, Btoyo_1214, Btoyo_1405; glycine cleavage system T protein (aminomethyltransferase): Btoyo_1472; glycine cleavage system H protein: Btoyo_2232.

Reaction sequence 41:
(1) 3-Methyl-2-oxobutanoic acid + Acetyl-CoA <=> alpha-Isopropylmalate. alpha-Isopropylmalate + CoA <=> Acetyl-CoA + 3-Methyl-2-oxobutanoic acid + H2O (R01213, EC 2.3.3.13). Catalysed by 2-isopropylmalate synthase: Btoyo_4042.
(2) alpha-Isopropylmalate => (2R,3S)-3-Isopropylmalate. alpha-Isopropylmalate <=> 2-Isopropylmaleate + H2O (R03968, EC 4.2.1.33). Catalysed by 3-isopropylmalate/(R)-2-methylmalate dehydratase large subunit: Btoyo_4044; 3-isopropylmalate/(R)-2-methylmalate dehydratase small subunit: Btoyo_4045. Then: (2R,3S)-3-Isopropylmalate <=> 2-Isopropylmaleate + H2O (R04001, EC 4.2.1.33). Catalysed by 3-isopropylmalate/(R)-2-methylmalate dehydratase large subunit: Btoyo_4044; 3-isopropylmalate/(R)-2-methylmalate dehydratase small subunit: Btoyo_4045.
(3) (2R,3S)-3-Isopropylmalate <=> 4-Methyl-2-oxopentanoate. (2R,3S)-3-Isopropylmalate + NAD+ <=> (2S)-2-Isopropyl-3-oxosuccinate + NADH + H+ (R04426, EC 1.1.1.85). Catalysed by 3-isopropylmalate dehydrogenase: Btoyo_4043. Then: 4-Methyl-2-oxopentanoate + CO2 <=> (2S)-2-Isopropyl-3-oxosuccinate (R01652). Non-enzymatic.

Reaction sequence 42 (genes listed for only part of it):
(1) Acetyl-CoA <=> Malonyl-CoA. ATP + Acetyl-CoA + HCO3- <=> ADP + Orthophosphate + Malonyl-CoA (R00742, EC 6.4.1.2). Catalysed by acetyl-CoA carboxylase, biotin carboxylase subunit: Btoyo_1427; acetyl-CoA carboxylase carboxyl transferase subunit alpha: Btoyo_0442, Btoyo_1837; acetyl-CoA carboxylase carboxyl transferase subunit beta: Btoyo_1838; acetyl-CoA carboxylase biotin carboxyl carrier protein: Btoyo_1428.
(2) Malonyl-CoA <=> Malonyl-[acyl-carrier protein]. Malonyl-CoA + Acyl-carrier protein <=> CoA + Malonyl-[acyl-carrier protein] (R01626, EC 2.3.1.39). Catalysed by [acyl-carrier-protein] S-malonyltransferase: Btoyo_1089.
(3) From the substrate of step 1: Acetyl-CoA <=> Acetyl-[acyl-carrier protein]. Reaction R01624. No gene is listed for this step.
(4) Acetyl-[acyl-carrier protein] + Malonyl-[acyl-carrier protein] <=> Acetoacetyl-[acp]. Reaction R04355 (Btoyo_3815), as in step 1 of reaction sequence 1.
- Alternative to steps 3-4: Acetyl-CoA + Malonyl-[acyl-carrier protein] <=> Acetoacetyl-[acp]. Acetyl-CoA + Malonyl-[acyl-carrier protein] <=> Acetoacetyl-[acp] + CoA + CO2 (R10707, EC 2.3.1.180). Catalysed by 3-oxoacyl-[acyl-carrier-protein] synthase III: Btoyo_3814, Btoyo_4390.

Reaction sequence 43:
(1) D-Glucose 1-phosphate <=> dTDP-glucose. dTTP + D-Glucose 1-phosphate <=> Diphosphate + dTDP-glucose (R02328, EC 2.7.7.24). Catalysed by glucose-1-phosphate thymidylyltransferase: Btoyo_3852.
(2) dTDP-glucose <=> dTDP-4-oxo-6-deoxy-D-glucose. dTDP-glucose <=> dTDP-4-oxo-6-deoxy-D-glucose + H2O (R06513, EC 4.2.1.46). Catalysed by dTDP-glucose 4,6-dehydratase: Btoyo_3854.
(3) dTDP-4-oxo-6-deoxy-D-glucose <=> dTDP-4-dehydro-beta-L-rhamnose (R06514, EC 5.1.3.13). Catalysed by dTDP-4-dehydrorhamnose 3,5-epimerase: Btoyo_3853.
(4) dTDP-4-dehydro-beta-L-rhamnose <=> dTDP-L-rhamnose. dTDP-L-rhamnose + NADP+ <=> dTDP-4-dehydro-beta-L-rhamnose + NADPH + H+ (R02777, EC 1.1.1.133). Catalysed by dTDP-4-dehydrorhamnose reductase: Btoyo_3855.

Reaction sequence 44 (genes listed for only part of it):
(1) D-Glucose 1-phosphate <=> UDP-glucose. UTP + D-Glucose 1-phosphate <=> Diphosphate + UDP-glucose (R00289, EC 2.7.7.9). Catalysed by UTP--glucose-1-phosphate uridylyltransferase: Btoyo_2164, Btoyo_2478.
(2) UDP-glucose <=> Amylose. Reaction R00292. No gene is listed for this step.
(3) From the substrate of step 1: D-Glucose 1-phosphate <=> ADP-glucose. ATP + D-Glucose 1-phosphate <=> Diphosphate + ADP-glucose (R00948, EC 2.7.7.27). Catalysed by glucose-1-phosphate adenylyltransferase: Btoyo_2108, Btoyo_2109.
(4) ADP-glucose <=> Amylose. ADP-glucose + Amylose <=> ADP + Amylose (R02421, EC 2.4.1.21). Catalysed by starch synthase: Btoyo_2107.
(5) Amylose <=> Starch (R02110, EC 2.4.1.18). Catalysed by 1,4-alpha-glucan branching enzyme: Btoyo_2110.

Reaction sequence 45:
(1) L-Ornithine <=> L-Glutamate 5-semialdehyde. L-Ornithine + 2-Oxoglutarate <=> L-Glutamate 5-semialdehyde + L-Glutamate (R00667, EC 2.6.1.13). Catalysed by ornithine--oxo-acid transaminase: Btoyo_3790.
(2) L-Glutamate 5-semialdehyde <=> (S)-1-Pyrroline-5-carboxylate. L-Glutamate 5-semialdehyde <=> (S)-1-Pyrroline-5-carboxylate + H2O (R03314). Non-enzymatic.
(3) (S)-1-Pyrroline-5-carboxylate <=> L-Proline. L-Proline + NAD+ <=> (S)-1-Pyrroline-5-carboxylate + NADH + H+ (R01248, EC 1.5.1.2). Catalysed by pyrroline-5-carboxylate reductase: Btoyo_0277, Btoyo_1382, Btoyo_2899. Alternatively: L-Proline + NADP+ <=> (S)-1-Pyrroline-5-carboxylate + NADPH + H+ (R01251, EC 1.5.1.2). Catalysed by pyrroline-5-carboxylate reductase: Btoyo_0277, Btoyo_1382, Btoyo_2899.
(4) L-Proline <=> (S)-1-Pyrroline-5-carboxylate. L-Proline + Quinone <=> (S)-1-Pyrroline-5-carboxylate + Hydroquinone (R01253, EC 1.5.5.2). Catalysed by proline dehydrogenase: Btoyo_2246.

Reaction sequence 46:
(1) 5-(2-Hydroxyethyl)-4-methylthiazole <=> 4-Methyl-5-(2-phosphooxyethyl)thiazole. ATP + 5-(2-Hydroxyethyl)-4-methylthiazole <=> ADP + 4-Methyl-5-(2-phosphooxyethyl)thiazole (R04448, EC 2.7.1.50). Catalysed by hydroxyethylthiazole kinase: Btoyo_3098.
(2) New starting compound: 4-Amino-5-hydroxymethyl-2-methylpyrimidine <=> 4-Amino-2-methyl-5-(phosphooxymethyl)pyrimidine. ATP + 4-Amino-5-hydroxymethyl-2-methylpyrimidine <=> ADP + 4-Amino-2-methyl-5-(phosphooxymethyl)pyrimidine (R03471, EC 2.7.1.49). Catalysed by hydroxymethylpyrimidine/phosphomethylpyrimidine kinase: Btoyo_3432.
(3) 4-Amino-2-methyl-5-(phosphooxymethyl)pyrimidine <=> 4-Amino-5-hydroxymethyl-2-methylpyrimidine diphosphate. ATP + 4-Amino-2-methyl-5-(phosphooxymethyl)pyrimidine <=> ADP + 4-Amino-5-hydroxymethyl-2-methylpyrimidine diphosphate (R04509, EC 2.7.4.7). Catalysed by hydroxymethylpyrimidine/phosphomethylpyrimidine kinase: Btoyo_3432.
(4) 4-Amino-5-hydroxymethyl-2-methylpyrimidine diphosphate + 4-Methyl-5-(2-phosphooxyethyl)thiazole <=> Thiamin monophosphate. 4-Amino-5-hydroxymethyl-2-methylpyrimidine diphosphate + 4-Methyl-5-(2-phosphooxyethyl)thiazole <=> Diphosphate + Thiamin monophosphate (R03223, EC 2.5.1.3). Catalysed by thiamine-phosphate pyrophosphorylase: Btoyo_3099.

Reaction sequence 47:
(1) Dimethylallyl diphosphate + Isopentenyl diphosphate <=> Geranyl diphosphate. Dimethylallyl diphosphate + Isopentenyl diphosphate <=> Diphosphate + Geranyl diphosphate (R01658, EC 2.5.1.1). Catalysed by geranylgeranyl diphosphate synthase, type II: Btoyo_1421.

This pathway is Metabolic pathways - Bacillus toyonensis.
KEGG pathway bty01100
